AGORA2 Escherichia coli KTE236: Purine synthesis
Organism: Escherichia coli KTE236
13 reactions and 14 genes.

- N6-(1,2-Dicarboxyethyl)-AMP <-> AMP + Fumarate in the cytosol. adenylsuccinate lyase (EC 4.3.2.2), encoded by (A197_RS15170 or WP_000423742.1) or (A197_RS15170 or WP_000423742.1).
- (S)-2-[5-Amino-1-(5-phospho-D-ribosyl)imidazole-4-carboxamido]succinate <-> 5-Amino-1-(5-Phospho-D-ribosyl)imidazole-4-carboxamide + Fumarate in the cytosol. adenylosuccinate lyase (EC 4.3.2.2), encoded by (A197_RS15170 or WP_000423742.1) or (A197_RS15170 or WP_000423742.1).
- 10-Formyltetrahydrofolate + 5-Amino-1-(5-Phospho-D-ribosyl)imidazole-4-carboxamide <-> 5-Formamido-1-(5-phospho-D-ribosyl)imidazole-4-carboxamide + 5,6,7,8-Tetrahydrofolate in the cytosol. Phosphoribosylaminoimidazolecarboxamide Formyltransferase (EC 2.1.2.3), encoded by 1181780.3.4597_12.peg.
- H2O + IMP <-> 5-Formamido-1-(5-phospho-D-ribosyl)imidazole-4-carboxamide in the cytosol. IMP Cyclohydrolase (EC 2.1.2.3, 3.5.4.10), encoded by 1181780.3.4597_12.peg.
- L-glutamine + H2O + 5-Phospho-alpha-D-ribose 1-diphosphate -> L-glutamate + Diphosphate + 5-Phospho-beta-D-ribosylamine in the cytosol. Glutamine Phosphoribosyldiphosphate Amidotransferase (EC 2.4.2.14), encoded by 1181780.3.2580.peg.
- ATP + Glycine + 5-Phospho-beta-D-ribosylamine -> ADP + N1-(5-Phospho-D-ribosyl)glycinamide + H+ + phosphate in the cytosol. phosphoribosylglycinamide synthetase (EC 6.3.4.13), encoded by 1181780.3.4596.peg.
- 10-Formyltetrahydrofolate + N1-(5-Phospho-D-ribosyl)glycinamide -> N2-Formyl-N1-(5-phospho-D-ribosyl)glycinamide + H+ + 5,6,7,8-Tetrahydrofolate in the cytosol. phosphoribosylglycinamide formyltransferase, irreversible (EC 2.1.2.2), encoded by 1181780.3.2011_4.peg or 1181780.3.2747_3.peg.
- ATP + N2-Formyl-N1-(5-phospho-D-ribosyl)glycinamide + L-glutamine + H2O -> ADP + 2-(Formamido)-N1-(5-phospho-D-ribosyl)acetamidine + L-glutamate + H+ + phosphate in the cytosol. Phosphoribosylformylglycinamidine Synthase (EC 6.3.5.3), encoded by 1181780.3.2807_5_6.peg or 1181780.3.2807_5_6.peg.
- ATP + 2-(Formamido)-N1-(5-phospho-D-ribosyl)acetamidine -> ADP + 5-amino-1-(5-phospho-D-ribosyl)imidazole + 2 H+ + phosphate in the cytosol. phosphoribosylaminoimidazole synthase (EC 6.3.3.1), encoded by 1181780.3.2746_8.peg.
- 5-amino-1-(5-phospho-D-ribosyl)imidazole + ATP + Bicarbonate -> 5-amino-1-(5-phospho-D-ribosyl)imidazole-4-carboxylate + ADP + H+ + phosphate in the cytosol. Phosphoribosylaminoimidazole carboxylase (EC 4.1.1.21), encoded by 1181780.3.501_9.peg.
- 5-amino-1-(5-phospho-D-ribosyl)imidazole-4-carboxylate + L-aspartate + ATP -> (S)-2-[5-Amino-1-(5-phospho-D-ribosyl)imidazole-4-carboxamido]succinate + ADP + H+ + phosphate in the cytosol. phosphoribosylaminoimidazolesuccinocarboxamide synthase (EC 6.3.2.6), encoded by 1181780.3.2723_10.peg.
- ATP + Formate + N1-(5-Phospho-D-ribosyl)glycinamide -> ADP + N2-Formyl-N1-(5-phospho-D-ribosyl)glycinamide + H+ + phosphate in the cytosol. GAR transformylase-T (EC 2.1.2.-), encoded by A197_RS11275 or WP_001551236.1.
- ATP + Inosine -> ADP + H+ + IMP in the cytosol. Insosine Kinase (EC 2.7.1.73), encoded by A197_RS18645.

Genes: A197_RS15170, WP_000423742.1, 1181780.3.4597_12.peg, 1181780.3.501_9.peg, 1181780.3.2011_4.peg, 1181780.3.2747_3.peg, A197_RS11275, WP_001551236.1, 1181780.3.2580.peg, A197_RS18645, 1181780.3.4596.peg, 1181780.3.2746_8.peg, 1181780.3.2723_10.peg, 1181780.3.2807_5_6.peg